One subsystem of Path2Models BMID000000140856, a genome-scale metabolic model of Shewanella baltica (strain OS195): 5 reactions and 3 genes.
The model assigns no subsystems; reactions are grouped by the KEGG pathway of their KEGG reaction, so a group may be only a fragment of its pathway. Arrows are two-way because the pipeline did not curate directions.

1. Donor:hydrogen-peroxide oxidoreductase, EC 1.11.1.21, 1.11.1.7
   4-hydroxycinnamyl alcohol <-> p-hydroxyphenyl lignin  (intracellular)
   Genes: Sbal195_3612
   KEGG R04007

2. Donor:hydrogen-peroxide oxidoreductase, EC 1.11.1.21, 1.11.1.7
   coniferol <-> guaiacyl lignin  (intracellular)
   Genes: Sbal195_3612
   KEGG R02596

3. Donor:hydrogen-peroxide oxidoreductase, EC 1.11.1.21, 1.11.1.7
   sinapyl alcohol <-> syringal lignin  (intracellular)
   Genes: Sbal195_3612
   KEGG R03919

4. beta-D-Glucosyl-2-coumarinate glucohydrolase, EC 3.2.1.21
   H2O + cis-beta-D-glucosyl-2-hydroxycinnamate <-> cis-2-coumarate + D-glucopyranose  (intracellular)
   Genes: Sbal195_1216 or Sbal195_1218
   KEGG R04998

5. R04999
   H2O + coumarin <-> H(+) + cis-2-coumarate  (intracellular)
   KEGG R04999

Genes: Sbal195_3612, Sbal195_1216, Sbal195_1218

Subsystem: Phenylpropanoid biosynthesis